Terpenoid backbone biosynthesis in Ligilactobacillus salivarius
Subsystem of Lactobacillus salivarius strain JCM 1230 (Tjmoutinho/Lactobacillus), a genome-scale metabolic model of Ligilactobacillus salivarius. It holds 8 reactions and 8 genes.
The model file names no subsystems; reactions are grouped by the subsystem or pathway that their identifiers have in BiGG, VMH, KEGG or MetaCyc, so a group may be only a fragment of its pathway.

reaction | equation | compartment | EC | gene rule | PMID
ATP:(R)-mevalonate 5-phosphotransferase | ATP + Mevalonic acid <=> ADP + H+ + 5-phosphomevalonate | cytosol | 2.7.1.36 | 1624__SBML_DOT1SBML_DOT__peg_._295 or 1624__SBML_DOT1SBML_DOT__peg_._999 | -
ATP:(R)-5-phosphomevalonate phosphotransferase | ATP + H+ + 5-phosphomevalonate <=> ADP + 5-diphosphomevalonate | cytosol | 2.7.4.2 | 1624__SBML_DOT1SBML_DOT__peg_._293 | -
ATP:(R)-5-diphosphomevalonate carboxy-lyase (adding ATP; isopentenyl-diphosphate-forming) | ATP + 5-diphosphomevalonate => ADP + Phosphate + CO2 + Isopentenyldiphosphate | cytosol | 4.1.1.33 | 1624__SBML_DOT1SBML_DOT__peg_._294 | -
Isopentenyl-diphosphate delta3-delta2-isomerase | Isopentenyldiphosphate <=> DMAPP | cytosol | 5.3.3.2 | 1624__SBML_DOT1SBML_DOT__peg_._292 | -
Dimethylallyl-diphosphate:isopentenyl-diphosphate | Isopentenyldiphosphate + DMAPP => PPi + H+ + Geranyldiphosphate | cytosol | 2.5.1.1 | 1624__SBML_DOT1SBML_DOT__peg_._147 | -
Geranyl-diphosphate:isopentenyl-diphosphate geranyltrans-transferase | Isopentenyldiphosphate + Geranyldiphosphate => PPi + H+ + Farnesyldiphosphate | cytosol | 2.5.1.10 | 1624__SBML_DOT1SBML_DOT__peg_._147 or 1624__SBML_DOT1SBML_DOT__peg_._147 | -
Undecaprenyl diphosphate synthase | 8 Isopentenyldiphosphate + Farnesyldiphosphate <=> 8 PPi + 8 H+ + Bactoprenyl diphosphate | cytosol | 2.5.1.31 | 1624__SBML_DOT1SBML_DOT__peg_._174 | -
(R)-Mevalonate:NAD+ oxidoreductase (CoA-acetylating) | 2 NAD + CoA + Mevalonic acid <=> 2 NADH + 2 H+ + HMG-CoA | cytosol | 1.1.1.88 | 1624__SBML_DOT1SBML_DOT__peg_._1544 | -

Genes: 1624__SBML_DOT1SBML_DOT__peg_._292, 1624__SBML_DOT1SBML_DOT__peg_._294, 1624__SBML_DOT1SBML_DOT__peg_._295, 1624__SBML_DOT1SBML_DOT__peg_._999, 1624__SBML_DOT1SBML_DOT__peg_._1544, 1624__SBML_DOT1SBML_DOT__peg_._147, 1624__SBML_DOT1SBML_DOT__peg_._293, 1624__SBML_DOT1SBML_DOT__peg_._174